Methane metabolism in Bacteroides thetaiotaomicron
Subsystem of 818.23 (emmamglass/PATHGENN), a genome-scale metabolic model of Bacteroides thetaiotaomicron. It holds 8 reactions and 13 genes.
The model file names no subsystems; reactions are grouped by the subsystem or pathway that their identifiers have in BiGG, VMH, KEGG or MetaCyc, so a group may be only a fragment of its pathway.
Gene identifiers with a prefix, such as ddh:Desde_3263, appear to be sequence matches in KEGG and can belong to other species.

reaction | equation | compartment | EC | gene rule | PMID
carbon-monoxide,water:ferredoxin oxidoreductase | CO2 + 3 H+ + Reducedferredoxin <=> CO + H2O + Oxidizedferredoxin | cytosol | 1.2.7.4 | ddh:Desde_3263 | -
Hydrogen:Coenzyme F420 Oxidoreductase | Coenzyme F420 + H+ + H2 <=> Reduced coenzyme F420 | cytosol | 1.12.98.1 | pft:JBW_00662 | -
Fructose-Bisphosphate Aldolase, Putative | Glycerone-phosphate + Glyceraldehyde3-phosphate <=> D-fructose-1,6-bisphosphate | cytosol | 4.1.2.13 | bth:BT_1659 or bth:BT_1691 or btho:Btheta7330_01634 | -
Fructose-1,6-Bisphosphatase, Putative / D-Fructose-1,6-Bisphosphate 1-Phosphohydrolase, Putative / Fbpase, Putative | D-fructose-1,6-bisphosphate + H2O <=> Phosphate + D-fructose-6-phosphate | cytosol | 3.1.3.11 | bth:BT_1228 | -
Phosphofructokinase | ATP + D-fructose-6-phosphate <=> ADP + H+ + D-fructose-1,6-bisphosphate | cytosol | 2.7.1.11 | btho:Btheta7330_01638 or bth:BT_2062 or bth:BT_3356 | -
S-FORMYLGLUTATHIONE-HYDROLASE-RXN | S-Formylglutathione + H2O <=> GSH + Formate + H+ | cytosol | 3.1.2.12 | pgi:PG_0425 | -
Formate dehydrogenase (NADP+) | NADP + Formate => NADPH + CO2 | cytosol | 1.17.1.10, 1.2.1.43 | daf:Desaf_1699 | -
5,10-methylenetetrahydromethanopterin:glycine hydroxymethyltransferase | H4MPT + L-Serine <=> 5,10-Methylenetetrahydromethanopterin + H2O + Glycine | cytosol | 2.1.2.-, 2.1.2.1 | aji:C0Z10_10315 or btho:Btheta7330_02358 | -

Genes: bth:BT_1228, ddh:Desde_3263, btho:Btheta7330_01638, bth:BT_2062, bth:BT_3356, pft:JBW_00662, bth:BT_1659, bth:BT_1691, btho:Btheta7330_01634, daf:Desaf_1699, pgi:PG_0425, aji:C0Z10_10315, btho:Btheta7330_02358